A KEGG organism pathway
Organism: Plantactinospora sp. KBS50 (Prokaryotes > Bacteria > Actinomycetota > Plantactinospora)
Derived from the reference map by orthology, which does not show that the pathway is active here.

Genes:
  CIK06_19845: excinuclease ABC subunit A [K03701]
  CIK06_19935: excinuclease ABC subunit B [K03702]
  CIK06_19780: excinuclease ABC subunit C [K03703]
  pcrA (CIK06_04670): DNA helicase PcrA [K03657; EC 5.6.2.4]
  CIK06_24395: ATP-dependent DNA helicase [K03657; EC 5.6.2.4]
  CIK06_24465: DNA helicase UvrD [K03657; EC 5.6.2.4]
  CIK06_19970: DNA polymerase I [K02335; EC 2.7.7.7]
  CIK06_02660: helicase [K10843; EC 5.6.2.4]

The pathway described above: Nucleotide excision repair - Plantactinospora sp. KBS50
KEGG pathway plk03420
Class: Genetic Information Processing > Replication and repair
